PS_utrecht_gapfilled_RCH2-glucose (NJPBioInfoProjects/bf768_final_project_psimiae_database): Lysine biosynthesis
Organism: an organism or community that the file does not name
7 reactions and 2 genes.
The model file names no subsystems; reactions are grouped by the subsystem or pathway that their identifiers have in BiGG, VMH, KEGG or MetaCyc, so a group may be only a fragment of its pathway.

1. rxn03012, EC 3.5.99.-
   L-2-Amino-6-oxopimelate => H2O + H+ + tetrahydrodipicolinate  (cytosol)

2. N-Succinyl-LL-2,6-diaminoheptanedioate amidohydrolase, EC 3.5.1.18
   H2O + N-Succinyl-L-2,6-diaminopimelate <=> Succinate + LL-2,6-Diaminopimelate  (cytosol)
   Genes: PS417_06155

3. L-aspartate-4-semialdehyde hydro-lyase [adding pyruvate and cyclizing; (2S,4S)-4-hydroxy-2,3,4,5-tetrahydrodipicolinate-forming], EC 4.3.3.7
   Pyruvate + L-Aspartate4-semialdehyde <=> H2O + H+ + (2S,4S)-4-Hydroxy-2,3,4,5-tetrahydrodipicolinate  (cytosol)
   Genes: PS417_14310

4. UDP-N-acetylmuramoyl-L-alanyl-D-glutamate:(L)-meso-2,6-diaminoheptanedioate gamma-ligase (ADP-forming), EC 6.3.2.13
   meso-2,6-Diaminopimelate + UDP-N-acetylmuramoyl-L-alanyl-D-glutamate + ATP => UDP-N-acetylmuramoyl-L-alanyl-D-gamma-glutamyl-meso-2-6-diaminopimelate + Phosphate + ADP + H+  (cytosol)

5. UDP-N-acetylmuramoyl-L-alanyl-D-glutamyl-meso-2,6-diaminoheptanedioate:D-alanyl-D-alanine ligase(ADP-forming), EC 6.3.2.10, 6.3.2.15
   UDP-N-acetylmuramoyl-L-alanyl-D-gamma-glutamyl-meso-2-6-diaminopimelate + ATP + Ala-Ala => ADP + Phosphate + UDP-N-acetylmuramoyl-L-alanyl-D-glutamyl-6-carboxy-L-lysyl-D-alanyl- D-alanine + H+  (cytosol)

6. 2,3,4,5-Tetrahydrodipicolinate:NAD+ oxidoreductase, EC 1.3.1.26
   Dihydrodipicolinate + H+ + NADH => NAD + tetrahydrodipicolinate  (cytosol)

7. meso-2,6-diaminoheptanedioate carboxy-lyase (L-lysine-forming), EC 4.1.1.20
   H+ + meso-2,6-Diaminopimelate => CO2 + L-Lysine  (cytosol)

Genes: PS417_06155, PS417_14310